Pathway: Degradation of aromatic compounds - Listeria monocytogenes 08-5578 (serotype 1/2a)
KEGG pathway lmn01220
Organism: Listeria monocytogenes 08-5578 (serotype 1/2a) (Prokaryotes > Bacteria > Bacilli > Listeria)
Projected from a reference pathway through KEGG orthologs, so not all of it need apply to this organism.
Class: Pathway map

Microorganisms are known to be capable of degrading diverse chemical substances including man-made chemicals in the environment that are mostly aromatic compounds. This diagram illustrates combination patterns of reaction modules for biodegradation of aromatic compounds, consisting of three main types of ring dihydroxylation modules, followed by meta- or ortho-cleavage modules, together with an optional preprocessing module for converting methyl group to carboxyl group on the aromatic ring.

Reactions
Catechol => 2-Hydroxymuconate semialdehyde. Catechol + Oxygen <=> 2-Hydroxymuconate semialdehyde (R00816, EC 1.13.11.2). Catalysed by catechol 2,3-dioxygenase: LM5578_0721.
2-Hydroxymuconate <=> gamma-Oxalocrotonate (R03966, EC 5.3.2.6). Catalysed by 4-oxalocrotonate tautomerase: LM5578_2759.
Acetaldehyde => Acetyl-CoA. Acetaldehyde + CoA + NAD+ <=> Acetyl-CoA + NADH + H+ (R00228, EC 1.2.1.10). Catalysed by acetaldehyde dehydrogenase / alcohol dehydrogenase: LM5578_1781.
4-Methylcatechol => 2-Hydroxy-5-methyl-cis,cis-muconic semialdehyde. 4-Methylcatechol + Oxygen <=> 2-Hydroxy-5-methyl-cis,cis-muconic semialdehyde (R05295, EC 1.13.11.2). Catalysed by catechol 2,3-dioxygenase: LM5578_0721.
2-Hydroxy-5-methyl-cis,cis-muconate <=> 2-Oxo-5-methyl-cis-muconate (R05389, EC 5.3.2.6). Catalysed by 4-oxalocrotonate tautomerase: LM5578_2759.
2,3-Dihydroxytoluene => 2-Hydroxy-6-keto-2,4-heptadienoate. 2,3-Dihydroxytoluene + Oxygen <=> 2-Hydroxy-6-keto-2,4-heptadienoate (R04089, EC 1.13.11.2). Catalysed by catechol 2,3-dioxygenase: LM5578_0721.
3-Vinylcatechol => 2-Hydroxy-6-oxoocta-2,4,7-trienoate. 3-Vinylcatechol + Oxygen <=> 2-Hydroxy-6-oxoocta-2,4,7-trienoate (R05404, EC 1.13.11.2). Catalysed by catechol 2,3-dioxygenase: LM5578_0721.
1-Hydroxymethylnaphthalene => 1-Naphthaldehyde. 1-Hydroxymethylnaphthalene + NAD+ <=> 1-Naphthaldehyde + NADH + H+ (R06917, EC 1.1.1.1). Catalysed by acetaldehyde dehydrogenase / alcohol dehydrogenase: LM5578_1781.
(2-Naphthyl)methanol => 2-Naphthaldehyde. (2-Naphthyl)methanol + NAD+ <=> 2-Naphthaldehyde + NADH + H+ (R06927, EC 1.1.1.1). Catalysed by acetaldehyde dehydrogenase / alcohol dehydrogenase: LM5578_1781.
